MetaCyc:flavin biosynthesis I (bacteria and plants) in an organism or community that the file does not name
Subsystem of Model Exported from COBRA Toolbox (emilpaulitz/PCM), a genome-scale metabolic model of an organism or community that the file does not name. It holds 7 reactions and 4 genes.

- 2 6,7-Dimethyl-8-(D-ribityl)lumazine => Riboflavin + 5-Amino-6-(1-D-ribitylamino)uracil in the chloroplast. riboflavin synthase; 2.5.1.9, encoded by ATBay_0_2G20640.
- Orthophosphate + 2 H+, proton + 5-Amino-6-(1-D-ribitylamino)uracil => H2O, water + 5-Amino-6-(5'-phospho-D-ribitylamino)uracil in the chloroplast. 5-amino-6-(5-phospho-D-ribitylamino)uracil phosphohydrolase (reversible) (EC 3.1.3.104), encoded by ATBay_0_4G18640.
- 4 H2O, water + Guanosine triphosphate => 2 Orthophosphate + Formate + H+, proton + 2,5-Diamino-6-(5-phospho-D-ribosylamino)pyrimidin-4(3H)-one in the chloroplast. GTP 7,8-8,9-dihydrolase (diphosphate-forming) (EC 3.5.4.25), encoded by ATBay_0_5G62820.
- 2 Orthophosphate + Formate + H+, proton + 2,5-Diamino-6-(5-phospho-D-ribosylamino)pyrimidin-4(3H)-one => 4 H2O, water + Guanosine triphosphate in the chloroplast. GTP 7,8-8,9-dihydrolase (diphosphate-forming) (reversible) (EC 3.5.4.25), encoded by ATBay_0_5G62820.
- H2O, water + H+, proton + 2,5-Diamino-6-(5-phospho-D-ribosylamino)pyrimidin-4(3H)-one => 5-Amino-6-(5'-phosphoribosylamino)uracil + Ammonia in the chloroplast. diaminohydroxyphosphoribosylaminopyrimidine deaminase; 3.5.4.26, encoded by ATBay_0_4G27870.
- NADPH + H+, proton + 5-Amino-6-(5'-phosphoribosylamino)uracil => NADP+ + 5-Amino-6-(5'-phospho-D-ribitylamino)uracil in the chloroplast. aminodioxyphosphoribosylaminopyrimidine reductase; 1.1.1.193, encoded by ATBay_0_4G27870.
- H2O, water + 5-Amino-6-(5'-phospho-D-ribitylamino)uracil => Orthophosphate + 2 H+, proton + 5-Amino-6-(1-D-ribitylamino)uracil in the chloroplast. 5-amino-6-(5-phospho-D-ribitylamino)uracil phosphohydrolase (EC 3.1.3.104), encoded by ATBay_0_4G18640.

Genes: ATBay_0_2G20640, ATBay_0_5G62820, ATBay_0_4G27870, ATBay_0_4G18640